One subsystem of 160422_test (tlawrence3/Tasmanian-Devil), a genome-scale metabolic model of Saccharomyces cerevisiae S288C: 16 reactions and 15 genes.
The model file names no subsystems; reactions are grouped by the subsystem or pathway that their identifiers have in BiGG, VMH, KEGG or MetaCyc, so a group may be only a fragment of its pathway.

- S Squalene 2 3 epoxide => Lanosterol in the cytosol. Lanosterol synthase (EC 5.4.99.7), encoded by ERG7.
- 2 H + Lanosterol + 3 Nicotinamide adenine dinucleotide reduced + 3 O2 => 4 4 dimethylcholesta 8 14 24 trienol + Formate + 4 H2O + 3 NAD+ in the cytosol. Cytochrome P450 lanosterol 14 alpha demethylase  NAD, encoded by (CYB5 and ERG11 and MCR1) or (CBR1 and CYB5 and ERG11).
- 4 4 dimethylcholesta 8 14 24 trienol + H + Nicotinamide adenine dinucleotide phosphate reduced => 4 4 dimethylzymosterol + NADP+ in the cytosol. C 14 sterol reductase, encoded by ERG24.
- 4 4 dimethylzymosterol + 3 H + 3 Nicotinamide adenine dinucleotide phosphate reduced + 3 O2 => 4 Methylzymosterol intermediate 1 + 4 H2O + 3 NADP+ in the cytosol. C 4 sterol methyl oxidase  4 4 dimethylzymosterol, encoded by ERG25.
- 4 Methylzymosterol intermediate 1 + NAD+ => 4 Methylzymosterol intermediate 2 + CO2 + H + Nicotinamide adenine dinucleotide reduced in the cytosol. C 3 sterol dehydrogenase  4 methylzymosterol (EC 5.3.3.1), encoded by ERG26.
- 4 Methylzymosterol intermediate 2 + H + Nicotinamide adenine dinucleotide phosphate reduced => 4_methylzymosterol + NADP+ in the cytosol. C 3 sterol keto reductase  4 methylzymosterol (EC 1.1.1.270), encoded by ERG27.
- 4_methylzymosterol + 3 H + 3 Nicotinamide adenine dinucleotide phosphate reduced + 3 O2 => 4 H2O + 3 NADP+ + zymosterol intermediate 1 in the cytosol. C 4 sterol methyl oxidase  4 methylzymosterol, encoded by ERG25.
- NAD+ + zymosterol intermediate 1 => CO2 + H + Nicotinamide adenine dinucleotide reduced + zymosterol intermediate 2 in the cytosol. C 3 sterol dehydrogenase  zymosterol (EC 5.3.3.1), encoded by ERG26.
- H + Nicotinamide adenine dinucleotide phosphate reduced + zymosterol intermediate 2 => NADP+ + zymosterol in the cytosol. C 3 sterol keto reductase  zymosterol, encoded by ERG27.
- S Adenosyl L methionine + O2 + zymosterol => S Adenosyl L homocysteine + Ergosta 5 7 22 24 28 tetraen 3beta ol + 2 H2O + H in the cytosol. Cholestenol delta isomerase  lumped reaction (EC 5.3.3.5), no gene assigned.
- S Adenosyl L methionine + zymosterol => S Adenosyl L homocysteine + fecosterol + H in the cytosol. S adenosyl methionine delta 24 sterol c methyltransferase (EC 2.1.1.41), encoded by ERG6.
- fecosterol => episterol in the cytosol. C 8 sterol isomerase, encoded by ERG2.
- episterol + H + Nicotinamide adenine dinucleotide phosphate reduced + O2 => ergosta 5 7 24 28 trienol + 2 H2O + NADP+ in the cytosol. C 5 sterol desaturase, encoded by ERG3.
- ergosta 5 7 24 28 trienol + H + Nicotinamide adenine dinucleotide phosphate reduced + O2 => Ergosta 5 7 22 24 28 tetraen 3beta ol + 2 H2O + NADP+ in the cytosol. C 22 sterol desaturase  NADP, encoded by ERG5 and NCP1.
- ergosta 5 7 24 28 trienol + H + Nicotinamide adenine dinucleotide reduced + O2 => Ergosta 5 7 22 24 28 tetraen 3beta ol + 2 H2O + NAD+ in the cytosol. C 22 sterol desaturase  NAD, encoded by (CBR1 and CYB5 and ERG5) or (CYB5 and ERG5 and MCR1).
- 2 Farnesyl_diphosphate + H + Nicotinamide adenine dinucleotide phosphate reduced => NADP+ + 2 Diphosphate + Squalene in the cytosol. Squalene synthase (EC 2.5.1.21), encoded by ERG9.

Genes: ERG24, ERG5, NCP1, CBR1, CYB5, MCR1, ERG26, ERG27, ERG25, ERG3, ERG2, ERG11, ERG7, ERG6, ERG9

Subsystem: Sterol Metabolism